ecModel_batch (SysBioChalmers/EnzymeConstrained_humanModels): Steroid metabolism
Organism: Homo sapiens
76 reactions and 39 genes.

1. (No1)
   3alpha,7alpha,12alpha-trihydroxy-5beta-cholest-24-enoyl-CoA [mitochondria] + H2O [mitochondria] + 3.858e-09 prot_Q08426 [extracellular] + 3.858e-09 prot_P09110 [extracellular] + 3.858e-09 prot_P51659 [extracellular] -> (24R,25R)3alpha,7alpha,12alpha,24-tetrahydroxy-5beta-cholestanoyl-CoA [mitochondria]
   Genes: ACAA1 and EHHADH and HSD17B4

2. (No1)
   (24R,25R)3alpha,7alpha,12alpha,24-tetrahydroxy-5beta-cholestanoyl-CoA [mitochondria] + NAD+ [mitochondria] + 1.5288e-07 prot_P40939 [extracellular] + 1.5288e-07 prot_Q16836 [extracellular] + 1.5288e-07 prot_Q99714 [extracellular] -> 3alpha,7alpha,12alpha-trihydroxy-5beta-24-oxocholestanoyl-CoA [mitochondria] + H+ [mitochondria] + NADH [mitochondria]
   Genes: HSD17B10 and HADHA and HADH

3. (reversible) (No1)
   3alpha,7alpha,12alpha-trihydroxy-5beta-24-oxocholestanoyl-CoA [mitochondria] + H+ [mitochondria] + NADH [mitochondria] + 5.4466e-07 prot_P40939 [extracellular] + 5.4466e-07 prot_Q16836 [extracellular] + 5.4466e-07 prot_Q99714 [extracellular] -> (24R,25R)3alpha,7alpha,12alpha,24-tetrahydroxy-5beta-cholestanoyl-CoA [mitochondria] + NAD+ [mitochondria]
   Genes: HSD17B10 and HADHA and HADH

4. (arm)
   cholesterol + H+ + NADPH + O2 -> pmet_HMR_1927  (mitochondria)
   Genes: COQ6 or CYP2E1 or CYP4V2

5. (No1)
   1.177e-05 prot_Q9Y2Z9 [extracellular] + pmet_HMR_1927 [mitochondria] -> 22beta-hydroxycholesterol [mitochondria] + H2O [mitochondria] + NADP+ [mitochondria]
   Genes: COQ6

6. (No2)
   1.177e-05 prot_P05181 [extracellular] + pmet_HMR_1927 [mitochondria] -> 22beta-hydroxycholesterol [mitochondria] + H2O [mitochondria] + NADP+ [mitochondria]
   Genes: CYP2E1

7. (No3)
   pmet_HMR_1927 [mitochondria] + 1.177e-05 prot_Q6ZWL3 [extracellular] -> 22beta-hydroxycholesterol [mitochondria] + H2O [mitochondria] + NADP+ [mitochondria]
   Genes: CYP4V2

8. (arm)
   bilirubin + 2 UDP-glucuronate -> pmet_HMR_4766  (endoplasmic reticulum)
   Genes: UGT1A6 or UGT1A1 or UGT1A4

9. (No1)
   1.9399e-07 prot_P19224 [extracellular] + pmet_HMR_4766 [endoplasmic reticulum] -> bilirubin-bisglucuronoside [endoplasmic reticulum] + 2 UDP [endoplasmic reticulum]
   Genes: UGT1A6

10. (No2)
   1.9399e-07 prot_P22309 [extracellular] + pmet_HMR_4766 [endoplasmic reticulum] -> bilirubin-bisglucuronoside [endoplasmic reticulum] + 2 UDP [endoplasmic reticulum]
   Genes: UGT1A1

11. (No3)
   1.9399e-07 prot_P22310 [extracellular] + pmet_HMR_4766 [endoplasmic reticulum] -> bilirubin-bisglucuronoside [endoplasmic reticulum] + 2 UDP [endoplasmic reticulum]
   Genes: UGT1A4

12. (No1)
   cholesterol [mitochondria] + H+ [mitochondria] + NADPH [mitochondria] + 2 O2 [mitochondria] + 0.00066613 prot_P05108 [extracellular] -> 2 H2O [mitochondria] + isocaproic-aldehyde [mitochondria] + NADP+ [mitochondria] + pregnenolone [mitochondria]
   Genes: CYP11A1

13. (No1)
   dehydroepiandrosterone sulfate [endoplasmic reticulum] + H2O [endoplasmic reticulum] + 4.2867e-05 prot_P08842 [extracellular] -> dehydroepiandrosterone [endoplasmic reticulum] + H+ [endoplasmic reticulum] + sulfate [endoplasmic reticulum]
   Genes: STS

14. (No1)
   dehydroepiandrosterone [endoplasmic reticulum] + NAD+ [endoplasmic reticulum] + 5.6805e-08 prot_P14060 [extracellular] -> 4-androstene-3,17-dione [endoplasmic reticulum] + H+ [endoplasmic reticulum] + NADH [endoplasmic reticulum]
   Genes: HSD3B1

15. (arm)
   4-androstene-3,17-dione + NADPH + 2 O2 -> pmet_HMR_7940  (endoplasmic reticulum)
   Genes: CYP3A5 or CYP2E1 or CYP1B1 or CYP2U1 or CYP4F11 or CYP3A7-CYP3A51P

16. (No1)
   2.1786e-05 prot_P20815 [extracellular] + pmet_HMR_7940 [endoplasmic reticulum] -> estrone [endoplasmic reticulum] + formate [endoplasmic reticulum] + 2 H2O [endoplasmic reticulum] + NADP+ [endoplasmic reticulum]
   Genes: CYP3A5

17. (No1)
   estrone [endoplasmic reticulum] + UDP-glucuronate [endoplasmic reticulum] + 1.9399e-07 prot_P22309 [extracellular] -> estrone-glucuronide [endoplasmic reticulum] + UDP [endoplasmic reticulum]
   Genes: UGT1A1

18. (arm)
   estrone + H+ + NADH -> pmet_HMR_7968  (endoplasmic reticulum)
   Genes: HSD17B7 or HSD17B12 or HSD17B11 or HSD17B8

19. (No1)
   pmet_HMR_7968 [endoplasmic reticulum] + 4.7893e-05 prot_P56937 [extracellular] -> estradiol-17beta [endoplasmic reticulum] + NAD+ [endoplasmic reticulum]
   Genes: HSD17B7

20. ESTRr
   estradiol-17beta + H+ + NADPH + O2 -> estriol + H2O + NADP+  (endoplasmic reticulum)

21. (No1)
   estriol [endoplasmic reticulum] + UDP-glucuronate [endoplasmic reticulum] + 1.9399e-07 prot_P22309 [extracellular] -> 16-glucuronide-estriol [endoplasmic reticulum] + UDP [endoplasmic reticulum]
   Genes: UGT1A1

22. (arm)
   estradiol-17beta + UDP-glucuronate -> pmet_HMR_7648  (endoplasmic reticulum)
   Genes: UGT1A6 or UGT1A1 or UGT1A4

23. (No1)
   1.9399e-07 prot_P19224 [extracellular] + pmet_HMR_7648 [endoplasmic reticulum] -> estradiol-17beta 3-glucuronide [endoplasmic reticulum] + UDP [endoplasmic reticulum]
   Genes: UGT1A6

24. (No2)
   1.9399e-07 prot_P22309 [extracellular] + pmet_HMR_7648 [endoplasmic reticulum] -> estradiol-17beta 3-glucuronide [endoplasmic reticulum] + UDP [endoplasmic reticulum]
   Genes: UGT1A1

25. (No3)
   1.9399e-07 prot_P22310 [extracellular] + pmet_HMR_7648 [endoplasmic reticulum] -> estradiol-17beta 3-glucuronide [endoplasmic reticulum] + UDP [endoplasmic reticulum]
   Genes: UGT1A4

26. (No2)
   5.4466e-07 prot_Q53GQ0 [extracellular] + pmet_HMR_7968 [endoplasmic reticulum] -> estradiol-17beta [endoplasmic reticulum] + NAD+ [endoplasmic reticulum]
   Genes: HSD17B12

27. (No3)
   4.7893e-05 prot_Q8NBQ5 [extracellular] + pmet_HMR_7968 [endoplasmic reticulum] -> estradiol-17beta [endoplasmic reticulum] + NAD+ [endoplasmic reticulum]
   Genes: HSD17B11

28. (No4)
   5.4466e-07 prot_Q92506 [extracellular] + pmet_HMR_7968 [endoplasmic reticulum] -> estradiol-17beta [endoplasmic reticulum] + NAD+ [endoplasmic reticulum]
   Genes: HSD17B8

29. (arm)
   estrone [endoplasmic reticulum] + H+ [cytosol] + NADPH [endoplasmic reticulum] -> pmet_HMR_2041 [endoplasmic reticulum]
   Genes: HSD17B7 or HSD17B12 or HSD17B11 or HSD17B8

30. (No1)
   4.7893e-05 prot_P56937 [extracellular] + pmet_HMR_2041 [endoplasmic reticulum] -> estradiol-17beta [endoplasmic reticulum] + NADP+ [endoplasmic reticulum]
   Genes: HSD17B7

31. (No2)
   1.5518e-06 prot_Q53GQ0 [extracellular] + pmet_HMR_2041 [endoplasmic reticulum] -> estradiol-17beta [endoplasmic reticulum] + NADP+ [endoplasmic reticulum]
   Genes: HSD17B12

32. (No3)
   4.7893e-05 prot_Q8NBQ5 [extracellular] + pmet_HMR_2041 [endoplasmic reticulum] -> estradiol-17beta [endoplasmic reticulum] + NADP+ [endoplasmic reticulum]
   Genes: HSD17B11

33. (No4)
   1.5518e-06 prot_Q92506 [extracellular] + pmet_HMR_2041 [endoplasmic reticulum] -> estradiol-17beta [endoplasmic reticulum] + NADP+ [endoplasmic reticulum]
   Genes: HSD17B8

34. Testicular 17-Beta-Hydroxysteroid Dehydrogenase (No1)
   estrone [endoplasmic reticulum] + H+ [endoplasmic reticulum] + NADPH [endoplasmic reticulum] + 4.7893e-05 prot_P56937 [extracellular] -> estradiol-17beta [endoplasmic reticulum] + NADP+ [endoplasmic reticulum]
   Genes: HSD17B7

35. (No2)
   1.177e-05 prot_P05181 [extracellular] + pmet_HMR_7940 [endoplasmic reticulum] -> estrone [endoplasmic reticulum] + formate [endoplasmic reticulum] + 2 H2O [endoplasmic reticulum] + NADP+ [endoplasmic reticulum]
   Genes: CYP2E1

36. (No3)
   2.1786e-05 prot_Q16678 [extracellular] + pmet_HMR_7940 [endoplasmic reticulum] -> estrone [endoplasmic reticulum] + formate [endoplasmic reticulum] + 2 H2O [endoplasmic reticulum] + NADP+ [endoplasmic reticulum]
   Genes: CYP1B1

37. (No4)
   2.1786e-05 prot_Q7Z449 [extracellular] + pmet_HMR_7940 [endoplasmic reticulum] -> estrone [endoplasmic reticulum] + formate [endoplasmic reticulum] + 2 H2O [endoplasmic reticulum] + NADP+ [endoplasmic reticulum]
   Genes: CYP2U1

38. (No5)
   0.0006065 prot_Q9HBI6 [extracellular] + pmet_HMR_7940 [endoplasmic reticulum] -> estrone [endoplasmic reticulum] + formate [endoplasmic reticulum] + 2 H2O [endoplasmic reticulum] + NADP+ [endoplasmic reticulum]
   Genes: CYP4F11

39. (No1)
   4-androstene-3,17-dione [endoplasmic reticulum] + H+ [endoplasmic reticulum] + NADH [endoplasmic reticulum] + 0.0004067 prot_Q92506 [extracellular] -> NAD+ [endoplasmic reticulum] + testosterone [endoplasmic reticulum]
   Genes: HSD17B8

40. (arm)
   NADPH + 2 O2 + testosterone -> pmet_HMR_7941  (endoplasmic reticulum)
   Genes: CYP3A5 or CYP2E1 or CYP1B1 or CYP2U1 or CYP4F11 or CYP3A7-CYP3A51P

41. (No1)
   2.1786e-05 prot_P20815 [extracellular] + pmet_HMR_7941 [endoplasmic reticulum] -> estradiol-17beta [endoplasmic reticulum] + formate [endoplasmic reticulum] + 2 H2O [endoplasmic reticulum] + NADP+ [endoplasmic reticulum]
   Genes: CYP3A5

42. (No2)
   1.177e-05 prot_P05181 [extracellular] + pmet_HMR_7941 [endoplasmic reticulum] -> estradiol-17beta [endoplasmic reticulum] + formate [endoplasmic reticulum] + 2 H2O [endoplasmic reticulum] + NADP+ [endoplasmic reticulum]
   Genes: CYP2E1

43. (No3)
   2.1786e-05 prot_Q16678 [extracellular] + pmet_HMR_7941 [endoplasmic reticulum] -> estradiol-17beta [endoplasmic reticulum] + formate [endoplasmic reticulum] + 2 H2O [endoplasmic reticulum] + NADP+ [endoplasmic reticulum]
   Genes: CYP1B1

44. (No4)
   2.1786e-05 prot_Q7Z449 [extracellular] + pmet_HMR_7941 [endoplasmic reticulum] -> estradiol-17beta [endoplasmic reticulum] + formate [endoplasmic reticulum] + 2 H2O [endoplasmic reticulum] + NADP+ [endoplasmic reticulum]
   Genes: CYP2U1

45. (No5)
   0.0006065 prot_Q9HBI6 [extracellular] + pmet_HMR_7941 [endoplasmic reticulum] -> estradiol-17beta [endoplasmic reticulum] + formate [endoplasmic reticulum] + 2 H2O [endoplasmic reticulum] + NADP+ [endoplasmic reticulum]
   Genes: CYP4F11

46. (arm)
   H+ + NADPH + O2 + testosterone -> pmet_HMR_7957  (endoplasmic reticulum)
   Genes: CYP3A5 or CYP2E1 or CYP1B1 or CYP2U1 or CYP4F11 or CYP3A7-CYP3A51P

47. (No1)
   2.1786e-05 prot_P20815 [extracellular] + pmet_HMR_7957 [endoplasmic reticulum] -> 19-hydroxytestosterone [endoplasmic reticulum] + H2O [endoplasmic reticulum] + NADP+ [endoplasmic reticulum]
   Genes: CYP3A5

48. (No2)
   1.177e-05 prot_P05181 [extracellular] + pmet_HMR_7957 [endoplasmic reticulum] -> 19-hydroxytestosterone [endoplasmic reticulum] + H2O [endoplasmic reticulum] + NADP+ [endoplasmic reticulum]
   Genes: CYP2E1

49. (No3)
   2.1786e-05 prot_Q16678 [extracellular] + pmet_HMR_7957 [endoplasmic reticulum] -> 19-hydroxytestosterone [endoplasmic reticulum] + H2O [endoplasmic reticulum] + NADP+ [endoplasmic reticulum]
   Genes: CYP1B1

50. (No4)
   2.1786e-05 prot_Q7Z449 [extracellular] + pmet_HMR_7957 [endoplasmic reticulum] -> 19-hydroxytestosterone [endoplasmic reticulum] + H2O [endoplasmic reticulum] + NADP+ [endoplasmic reticulum]
   Genes: CYP2U1

51. (No5)
   0.0006065 prot_Q9HBI6 [extracellular] + pmet_HMR_7957 [endoplasmic reticulum] -> 19-hydroxytestosterone [endoplasmic reticulum] + H2O [endoplasmic reticulum] + NADP+ [endoplasmic reticulum]
   Genes: CYP4F11

52. (No1)
   testosterone [endoplasmic reticulum] + UDP-glucuronate [endoplasmic reticulum] + 1.9399e-07 prot_P22309 [extracellular] -> testosterone glucuronide [endoplasmic reticulum] + UDP [endoplasmic reticulum]
   Genes: UGT1A1

53. (No1)
   androsterone [endoplasmic reticulum] + UDP-glucuronate [endoplasmic reticulum] + 1.9399e-07 prot_P22309 [extracellular] -> androsterone-glucuronide [endoplasmic reticulum] + UDP [endoplasmic reticulum]
   Genes: UGT1A1

54. (No1)
   androsterone [endoplasmic reticulum] + H+ [endoplasmic reticulum] + NADPH [endoplasmic reticulum] + 1.5 O2 [endoplasmic reticulum] + 0.0001634 prot_P56937 [extracellular] -> 16alpha-hydroxydehydroepiandrosterone [endoplasmic reticulum] + 2 H2O [endoplasmic reticulum] + NADP+ [endoplasmic reticulum]
   Genes: HSD17B7

55. (No1)
   etiocholanolone [endoplasmic reticulum] + UDP-glucuronate [endoplasmic reticulum] + 1.9399e-07 prot_P22309 [extracellular] -> etiocholan-3alpha-ol-17-one 3-glucuronide [endoplasmic reticulum] + UDP [endoplasmic reticulum]
   Genes: UGT1A1

56. (No1)
   5-alpha-dihydrotestosterone [endoplasmic reticulum] + UDP-glucuronate [endoplasmic reticulum] + 1.9399e-07 prot_P22309 [extracellular] -> 5alpha-dihydrotestosterone-glucuronide [endoplasmic reticulum] + UDP [endoplasmic reticulum]
   Genes: UGT1A1

57. Estrogen Sulfotransferase (arm)
   estrone + PAPS -> pmet_ESTSULT  (cytosol)
   Genes: SULT1A1 or SULT1A3

58. Estrogen Sulfotransferase (No1)
   0.0022401 prot_P50225 [extracellular] + pmet_ESTSULT [cytosol] -> estrone 3-sulfate [cytosol] + H+ [cytosol] + PAP [cytosol]
   Genes: SULT1A1

59. Estrogen Sulfotransferase (No2)
   0.0022401 prot_P0DMM9 [extracellular] + pmet_ESTSULT [cytosol] -> estrone 3-sulfate [cytosol] + H+ [cytosol] + PAP [cytosol]
   Genes: SULT1A3

60. HMR_1924
   cholesterol + STAR -> cholesterol-STAR  (cytosol)
   Genes: STARD7 or STARD8 or STARD13 or STARD9 or STARD4 or STARD5 or STARD10

61. (No1)
   cholesterol-sulfate [cytosol] + H2O [cytosol] + 4.2867e-05 prot_P08842 [extracellular] -> cholesterol [cytosol] + H+ [cytosol] + sulfate [cytosol]
   Genes: STS

62. Steroid Sulfotransferase (No1)
   cholesterol [cytosol] + PAPS [cytosol] + 0.0022401 prot_P0DMM9 [extracellular] -> cholesterol-sulfate [cytosol] + H+ [cytosol] + PAP [cytosol]
   Genes: SULT1A3

63. (arm)
   5alpha-pregnane-3,20-dione + NADP+ -> pmet_HMR_2002  (cytosol)
   Genes: SRD5A3 or SRD5A1 or SRD5A2

64. (No1)
   pmet_HMR_2002 [cytosol] + 5.6632e-07 prot_Q9H8P0 [extracellular] -> H+ [cytosol] + NADPH [cytosol] + progesterone [cytosol]
   Genes: SRD5A3

65. (No1)
   H+ [cytosol] + NADPH [cytosol] + O2 [cytosol] + progesterone [cytosol] + 9.9206e-05 prot_P08686 [extracellular] -> 11-deoxycorticosterone [cytosol] + H2O [cytosol] + NADP+ [cytosol]
   Genes: CYP21A2

66. (reversible) (arm)
   H+ + NADPH + progesterone -> pmet_HMR_2002_REV  (cytosol)
   Genes: SRD5A3 or SRD5A1 or SRD5A2

67. (reversible) (No1)
   5.6632e-07 prot_Q9H8P0 [extracellular] + pmet_HMR_2002_REV [cytosol] -> 5alpha-pregnane-3,20-dione [cytosol] + NADP+ [cytosol]
   Genes: SRD5A3

68. (No1)
   5alpha-pregnane-3,20-dione [cytosol] + H+ [cytosol] + NADH [cytosol] + 0.00066138 prot_P17516 [extracellular] -> allopregnanolone [cytosol] + NAD+ [cytosol]
   Genes: AKR1C4

69. (No1)
   allopregnanolone [cytosol] + H+ [cytosol] + NADH [cytosol] + O2 [cytosol] + 6.9444e-05 prot_P08686 [extracellular] -> 21-hydroxyallopregnanolone [cytosol] + H2O [cytosol] + NAD+ [cytosol]
   Genes: CYP21A2

70. (reversible) (No1)
   allopregnanolone [cytosol] + NAD+ [cytosol] + 1.5288e-07 prot_P17516 [extracellular] -> 5alpha-pregnane-3,20-dione [cytosol] + H+ [cytosol] + NADH [cytosol]
   Genes: AKR1C4

71. (reversible) (No1)
   5alpha-pregnane-3,20-dione [cytosol] + H+ [cytosol] + NADPH [cytosol] + 0.0036075 prot_P42330 [extracellular] -> 3alpha-hydroxy-5alpha-pregnan-20-one [cytosol] + NADP+ [cytosol]
   Genes: AKR1C3

72. (No1)
   3alpha-hydroxy-5alpha-pregnan-20-one [cytosol] + NADP+ [cytosol] + 1.1067e-06 prot_P42330 [extracellular] -> 5alpha-pregnane-3,20-dione [cytosol] + H+ [cytosol] + NADPH [cytosol]
   Genes: AKR1C3

73. (reversible) (No2)
   5.6632e-07 prot_P18405 [extracellular] + pmet_HMR_2002_REV [cytosol] -> 5alpha-pregnane-3,20-dione [cytosol] + NADP+ [cytosol]
   Genes: SRD5A1

74. (reversible) (No3)
   5.6632e-07 prot_P31213 [extracellular] + pmet_HMR_2002_REV [cytosol] -> 5alpha-pregnane-3,20-dione [cytosol] + NADP+ [cytosol]
   Genes: SRD5A2

75. (No2)
   pmet_HMR_2002 [cytosol] + 5.6632e-07 prot_P18405 [extracellular] -> H+ [cytosol] + NADPH [cytosol] + progesterone [cytosol]
   Genes: SRD5A1

76. (No3)
   pmet_HMR_2002 [cytosol] + 5.6632e-07 prot_P31213 [extracellular] -> H+ [cytosol] + NADPH [cytosol] + progesterone [cytosol]
   Genes: SRD5A2